ModelinRefCondition_lac_D (SystemsBioinformatics/cbmpy): Galactolipids metabolism
Organism: an organism or community that the file does not name
23 reactions.
The model file names no subsystems; reactions are grouped by the subsystem or pathway that their identifiers have in BiGG, VMH, KEGG or MetaCyc, so a group may be only a fragment of its pathway.

reaction | equation | compartment | EC | gene rule | PMID
PAPA183_6_9_12: Phosphatidate phosphatase (n-C18_3) | H2O + 1,2-dioctadec-6-9-12-trienoyl-sn-glycerol 3-phosphate → Phosphate + 1,2-Diacyl-sn-glycerol (dioctadec-6-9-12-trienoyl, n-C18_3) | cytosol | - | - | -
MGDG183_6_9_12: UDPgalactose_1,2-diacylglycerol 3-beta-D-galactosyltransferase (n-C18_3) | UDPgalactose + 1,2-Diacyl-sn-glycerol (dioctadec-6-9-12-trienoyl, n-C18_3) → H+ + UDP + 1,2-Diacyl-3-beta-D-galactosyl-sn-glycerol (n-C18_3) | cytosol | - | - | -
DGDG183_6_9_12: digalactosyldiacylglycerol synthase (n-C18_3) | UDPgalactose + 1,2-Diacyl-3-beta-D-galactosyl-sn-glycerol (n-C18_3) → UDP + Digalactosyl-diacylglycerol(n-C18_3) | cytosol | - | - | -
PAPA181_9: Phosphatidate phosphatase (n-C18_1) | H2O + 1,2-dioctadec-9-enoyl-sn-glycerol 3-phosphate → Phosphate + 1,2-Diacyl-sn-glycerol (dioctadec-9-enoyl, n-C18_1) | cytosol | - | - | -
MGDG181_9: UDPgalactose_1,2-diacylglycerol 3-beta-D-galactosyltransferase (n-C18_1) | UDPgalactose + 1,2-Diacyl-sn-glycerol (dioctadec-9-enoyl, n-C18_1) → H+ + UDP + 1,2-Diacyl-3-beta-D-galactosyl-sn-glycerol (n-C18_1) | cytosol | - | - | -
DGDG181_9: digalactosyldiacylglycerol synthase (n-C18_1) | UDPgalactose + 1,2-Diacyl-3-beta-D-galactosyl-sn-glycerol (n-C18_1) → UDP + Digalactosyl-diacylglycerol(n-C18_1) | cytosol | - | - | -
PAPA184_6_9_12_15: Phosphatidate phosphatase (n-C18_4) | H2O + 1,2-dioctadec-6-9-12-15-tetraenoyl-sn-glycerol 3-phosphate → Phosphate + 1,2-Diacyl-sn-glycerol (dioctadec-6-9-12-15-tetraenoyl, n-C18_4) | cytosol | - | - | -
MGDG184_6_9_12_15: UDPgalactose_1,2-diacylglycerol 3-beta-D-galactosyltransferase (n-C18_4) | UDPgalactose + 1,2-Diacyl-sn-glycerol (dioctadec-6-9-12-15-tetraenoyl, n-C18_4) → H+ + UDP + 1,2-Diacyl-3-beta-D-galactosyl-sn-glycerol (n-C18_4) | cytosol | - | - | -
DGDG184_6_9_12_15: digalactosyldiacylglycerol synthase (n-C18_4) | UDPgalactose + 1,2-Diacyl-3-beta-D-galactosyl-sn-glycerol (n-C18_4) → UDP + Digalactosyl-diacylglycerol(n-C18_4) | cytosol | - | - | -
PAPA182_9_12: Phosphatidate phosphatase (n-C18_2) | H2O + 1,2-dioctadec-9-12-dienoyl-sn-glycerol 3-phosphate → Phosphate + 1,2-Diacyl-sn-glycerol (dioctadec-9-12-dienoyl, n-C18_2) | cytosol | - | - | -
MGDG182_9_12: UDPgalactose_1,2-diacylglycerol 3-beta-D-galactosyltransferase (n-C18_2) | UDPgalactose + 1,2-Diacyl-sn-glycerol (dioctadec-9-12-dienoyl, n-C18_2) → H+ + UDP + 1,2-Diacyl-3-beta-D-galactosyl-sn-glycerol (n-C18_2) | cytosol | - | - | -
DGDG182_9_12: digalactosyldiacylglycerol synthase (n-C18_2) | UDPgalactose + 1,2-Diacyl-3-beta-D-galactosyl-sn-glycerol (n-C18_2) → UDP + Digalactosyl-diacylglycerol(n-C18_2) | cytosol | - | - | -
MGDG160: UDPgalactose_1,2-diacylglycerol 3-beta-D-galactosyltransferase (n-C16_0) | UDPgalactose + 1,2-Diacyl-sn-glycerol (dihexadecanoyl, n-C16_0) → H+ + 1,2-Diacyl-3-beta-D-galactosyl-sn-glycerol (n-C16) + UDP | cytosol | - | - | -
DGDG160: digalactosyldiacylglycerol synthase (n-C16_0) | UDPgalactose + 1,2-Diacyl-3-beta-D-galactosyl-sn-glycerol (n-C16) → Digalactosyl-diacylglycerol(n-C16) + UDP | cytosol | - | - | -
MGDG161: UDPgalactose_1,2-diacylglycerol 3-beta-D-galactosyltransferase (n-C16_1) | UDPgalactose + 1,2-Diacyl-sn-glycerol (dihexadec-9-enoyl, n-C16_1) → H+ + UDP + 1,2-Diacyl-3-beta-D-galactosyl-sn-glycerol (n-C16_1) | cytosol | - | - | -
DGDG161: digalactosyldiacylglycerol synthase (n-C16_1) | UDPgalactose + 1,2-Diacyl-3-beta-D-galactosyl-sn-glycerol (n-C16_1) → UDP + Digalactosyl-diacylglycerol(n-C16_1) | cytosol | - | - | -
MGDG181: UDPgalactose_1,2-diacylglycerol 3-beta-D-galactosyltransferase (n-C18_1) | UDPgalactose + 1,2-Diacyl-sn-glycerol (dioctadec-11-enoyl, n-C18_1) → H+ + UDP + 1,2-Diacyl-3-beta-D-galactosyl-sn-glycerol (n-C18_1) | cytosol | - | - | -
DGDG181: digalactosyldiacylglycerol synthase (n-C18_1) | UDPgalactose + 1,2-Diacyl-3-beta-D-galactosyl-sn-glycerol (n-C18_1) → UDP + Digalactosyl-diacylglycerol(n-C18_1) | cytosol | - | - | -
MGDG180: UDPgalactose_1,2-diacylglycerol 3-beta-D-galactosyltransferase (n-C18_0) | UDPgalactose + 1,2-Diacyl-sn-glycerol (dioctadecanoyl, n-C18_0) → H+ + UDP + 1,2-Diacyl-3-beta-D-galactosyl-sn-glycerol (n-C18_0) | cytosol | - | - | -
DGDG180: digalactosyldiacylglycerol synthase (n-C18_0) | UDPgalactose + 1,2-Diacyl-3-beta-D-galactosyl-sn-glycerol (n-C18_0) → UDP + Digalactosyl-diacylglycerol(n-C18_0) | cytosol | - | - | -
PAPA183_9_12_15: Phosphatidate phosphatase (n-C18_3) | H2O + 1,2-dioctadec-9-12-15-trienoyl-sn-glycerol 3-phosphate → Phosphate + 1,2-Diacyl-sn-glycerol (dioctadec-9-12-15-trienoyl, n-C18_3) | cytosol | - | - | -
MGDG183_9_12_15: UDPgalactose_1,2-diacylglycerol 3-beta-D-galactosyltransferase (n-C18_3) | UDPgalactose + 1,2-Diacyl-sn-glycerol (dioctadec-9-12-15-trienoyl, n-C18_3) → H+ + UDP + 1,2-Diacyl-3-beta-D-galactosyl-sn-glycerol (n-C18_3) | cytosol | - | - | -
DGDG183_9_12_15: digalactosyldiacylglycerol synthase (n-C18_3) | UDPgalactose + 1,2-Diacyl-3-beta-D-galactosyl-sn-glycerol (n-C18_3) → UDP + Digalactosyl-diacylglycerol(n-C18_3) | cytosol | - | - | -